One subsystem of Generated by homology with MetaCyc database (JunGeng/Microbiota-D3), a genome-scale metabolic model of Lancefieldella rimae ATCC 49626: 3 reactions and 3 genes.

1. guanosine phosphorylase, EC 2.4.2.15, 2.4.2.1
   guanosine + phosphate <-> guanine + alpha-D-ribose-1-phosphate  (system)
   Genes: deoD [WP_003148928.1] or ATORI0001_RS06640 [WP_003150426.1]

2. adenosine phosphorylase, EC 2.4.2.1
   adenosine + phosphate <-> adenine + alpha-D-ribose-1-phosphate  (system)
   Genes: deoD [WP_003148928.1]

3. uridine phosphorylase, EC 2.4.2.2, 2.4.2.3
   phosphate + uridine <-> alpha-D-ribose-1-phosphate + uracil  (system)
   Genes: WP_081450678.1

Genes: deoD, ATORI0001_RS06640, WP_081450678.1

Subsystem: nucleoside and nucleotide degradation (archaea)